AGORA2 Pseudomonas stutzeri A1501: Nitrogen metabolism
Organism: Pseudomonas stutzeri A1501
13 reactions and 12 genes.
Reactions are grouped by the subsystem they have in other AGORA2 strains.

1. carbamate hydro-lyase (CBMTHL), EC 4.2.1.104
   Cyanate + Water => Carbamate  (cytoplasm)
   Genes: PST_RS17775

2. carbamate hydro-lyase (CBMTHL2), EC 4.2.1.104
   Carbamate + 2 proton <=> Carbon dioxide + Ammonium  (cytoplasm)
   Genes: PST_RS17775

3. Cyanate C-N-lyase (CYNTCNL)
   Cyanate + proton + Bicarbonate <=> Carbamate + Carbon dioxide  (cytoplasm)
   Genes: PST_RS17775

4. Nitrogen:(NAD) oxidoreductase (N2O-forming) (N2OFO), EC 1.7.2.4
   proton + Nitrous oxide + Nicotinamide adenine dinucleotide - reduced => Water + Nitrogen + Nicotinamide adenine dinucleotide  (cytoplasm)
   Genes: PST_RS17695

5. Nitrogenase (NIT_n1p4), EC 1.19.6.1
   16 ATP + 8 Reduced ferredoxin + 16 Water + 2 Nitrogen => 16 ADP + 8 Oxidized ferredoxin + 2 Hydrogen + 12 proton + 4 Ammonium + 16 hydrogenphosphate  (cytoplasm)
   Genes: PST_RS06765 or PST_RS06770 or PST_RS06760

6. Cytochrome cd1 nitrite reductase (EC:1.7.2.1) (NIR)
   Ferricytochrome c + Water + Nitric oxide <=> Ferrocytochrome C + 2 proton + Nitrite  (cytoplasm)
   Genes: 379731.5.3509_47.peg or 379731.5.3510_46.peg or 379731.5.3511_44.peg or 379731.5.3512_43.peg

7. nitric oxide dioxygenase (NODOx), EC 1.14.12.17
   Nicotinamide adenine dinucleotide - reduced + 2 Nitric oxide + 2 O2 => proton + Nicotinamide adenine dinucleotide + 2 Nitrate  (cytoplasm)
   Genes: 379731.5.3133_87.peg

8. nitrate reductase NADH (NTRARx), EC 1.7.1.1
   proton + Nicotinamide adenine dinucleotide - reduced + Nitrate => Water + Nicotinamide adenine dinucleotide + Nitrite  (cytoplasm)
   Genes: 379731.5.2414_34.peg

9. nitrate reductase NADPH (NTRARy), EC 1.7.1.3
   proton + Nicotinamide adenine dinucleotide phosphate - reduced + Nitrate => Water + Nicotinamide adenine dinucleotide phosphate + Nitrite  (cytoplasm)
   Genes: 379731.5.2414_34.peg

10. nitric oxide dioxygenase (NODOy), EC 1.14.12.17
   Nicotinamide adenine dinucleotide phosphate - reduced + 2 Nitric oxide + 2 O2 => proton + Nicotinamide adenine dinucleotide phosphate + 2 Nitrate  (cytoplasm)
   Genes: 379731.5.3133_87.peg

11. Ureidoglycolate hydrolase (UGLYCH), EC 3.5.3.19
   Water + 2 proton + (-)-Ureidoglycolate => Carbon dioxide + glyoxylate + 2 Ammonium  (cytoplasm)
   Genes: PST_RS15520

12. Nitrous-oxide:(acceptor) oxidoreductase (NO-forming), periplasmatic (N2OOpp)
   Menaquinol 8 [cytoplasm] + 2 Nitric oxide [periplasm] <=> Water [periplasm] + Menaquinone 8 [cytoplasm] + Nitrous oxide [periplasm]

13. Nitrous-oxide reductase (Menaquinol), periplasmatic (N2Ormqpp)
   Menaquinone 8 [cytoplasm] + Nitrous oxide [periplasm] => Water [periplasm] + Menaquinol 8 [cytoplasm] + Nitrogen [periplasm]

Genes: PST_RS17775, PST_RS17695, 379731.5.3509_47.peg, 379731.5.3510_46.peg, 379731.5.3511_44.peg, 379731.5.3512_43.peg, PST_RS06765, PST_RS06770, PST_RS06760, 379731.5.3133_87.peg, 379731.5.2414_34.peg, PST_RS15520